adenine and adenosine salvage III in an organism or community that the file does not name
Subsystem of output_pathwaytools_HS (PaulineGHG/aucomana), a genome-scale metabolic model of an organism or community that the file does not name. It holds 4 reactions and 4 genes.

1. adenosine deaminase (ADENODEAMIN-RXN)
   adenosine + H+ + H2O => inosine + ammonium  (cytosol)
   Genes: CP000802_1_1690

2. purine nucleoside phosphorylase (INOPHOSPHOR-RXN)
   inosine + phosphate <=> hypoxanthine + α-D-ribose-1-phosphate  (cytosol)
   Genes: CP000802_1_4617

3. xanthine phosphoribosyltransferase (HYPOXANPRIBOSYLTRAN-RXN)
   hypoxanthine + 5-phospho-α-D-ribose 1-diphosphate => IMP + diphosphate  (cytosol)
   Genes: (CP000802_1_0266) or (CP000802_1_0129)

4. purine nucleoside phosphorylase (ADENPHOSPHOR-RXN)
   adenosine + phosphate <=> adenine + α-D-ribose-1-phosphate  (cytosol)
   Genes: CP000802_1_4617